Nucleotide metabolism - Methylophilus medardicus
KEGG pathway mmec01232
Organism: Methylophilus medardicus (Prokaryotes > Bacteria > Betaproteobacteria > Methylophilus)
Genes are placed on KEGG's reference pathway by orthology. The organism may not use every step.
Only part of this genome's gene assignments is listed here.
Class: Pathway map

[Adenine ribonucleotide biosynthesis, IMP => ADP,ATP (module M00049, complete in this genome)]
1) IMP => N6-(1,2-Dicarboxyethyl)-AMP. GTP + IMP + L-Aspartate <=> GDP + Orthophosphate + N6-(1,2-Dicarboxyethyl)-AMP (R01135, EC 6.3.4.4). Catalysed by adenylosuccinate synthase: FIU01_05575.
2) N6-(1,2-Dicarboxyethyl)-AMP => AMP. N6-(1,2-Dicarboxyethyl)-AMP <=> Fumarate + AMP (R01083, EC 4.3.2.2). Catalysed by adenylosuccinate lyase: purB (FIU01_07535).
3) AMP <=> ADP. Reaction R00127 or R00333.
4) ADP <=> ATP. Reaction R00331.

[Adenine ribonucleotide degradation, AMP => Urate (module M00958, partly present)]
1) AMP => IMP. Reaction R00181.
2) IMP => Inosine. IMP + H2O <=> Inosine + Orthophosphate (R01126, EC 3.1.3.5). Catalysed by 5'/3'-nucleotidase: surE (FIU01_07570).
3) From the substrate of step 1: AMP => Adenosine. AMP + H2O <=> Adenosine + Orthophosphate (R00183, EC 3.1.3.5). Catalysed by 5'/3'-nucleotidase: surE.
4) Adenosine => Inosine. Adenosine + H2O <=> Inosine + Ammonia (R01560, EC 3.5.4.4). Catalysed by purine-nucleoside/S-methyl-5'-thioadenosine phosphorylase / adenosine deaminase: pgeF (FIU01_05505).
5) Inosine <=> Hypoxanthine. Inosine + Orthophosphate <=> Hypoxanthine + alpha-D-Ribose 1-phosphate (R01863, EC 2.4.2.1). Catalysed by purine-nucleoside/S-methyl-5'-thioadenosine phosphorylase / adenosine deaminase: pgeF.
6) Hypoxanthine => Xanthine. Reaction R01768 or R01769.
7) Xanthine => Urate. Reaction R02103 or R02107.

[Guanine ribonucleotide biosynthesis, IMP => GDP,GTP (module M00050, partly present)]
1) IMP => Xanthosine 5'-phosphate. IMP + NAD+ + H2O <=> Xanthosine 5'-phosphate + NADH + H+ (R01130, EC 1.1.1.205). Catalysed by IMP dehydrogenase: guaB (FIU01_05150).
2) Xanthosine 5'-phosphate => GMP. ATP + Xanthosine 5'-phosphate + Ammonia <=> AMP + Diphosphate + GMP (R01230, EC 6.3.5.2). Catalysed by GMP synthase (glutamine-hydrolysing): guaA (FIU01_05145). Alternatively: ATP + Xanthosine 5'-phosphate + L-Glutamine + H2O <=> AMP + Diphosphate + GMP + L-Glutamate (R01231, EC 6.3.5.2). Catalysed by GMP synthase (glutamine-hydrolysing): guaA.
3) GMP <=> GDP. Reaction R00332.
4) GDP <=> GTP. Reaction R00330.

[Guanine ribonucleotide degradation, GMP => Urate (module M00959, partly present)]
1) GMP => Guanosine. GMP + H2O <=> Guanosine + Orthophosphate (R01227, EC 3.1.3.5). Catalysed by 5'/3'-nucleotidase: surE.
2) Guanosine <=> Guanine. Guanosine + Orthophosphate <=> Guanine + alpha-D-Ribose 1-phosphate (R02147, EC 2.4.2.1). Catalysed by purine-nucleoside/S-methyl-5'-thioadenosine phosphorylase / adenosine deaminase: pgeF.
3) Guanine => Xanthine. Reaction R01676.
4) Xanthine => Urate. Reaction R02103 or R02107.

[Further reactions]
ADP => dADP. dADP + Thioredoxin disulfide + H2O <=> Thioredoxin + ADP (R02017, EC 1.17.4.1). Catalysed by ribonucleoside-diphosphate reductase beta chain: nrdB (FIU01_08450).
GDP => dGDP. dGDP + Thioredoxin disulfide + H2O <=> GDP + Thioredoxin (R02019, EC 1.17.4.1). Catalysed by ribonucleoside-diphosphate reductase beta chain: nrdB.
CDP => dCDP. dCDP + Thioredoxin disulfide + H2O <=> Thioredoxin + CDP (R02024, EC 1.17.4.1). Catalysed by ribonucleoside-diphosphate reductase beta chain: nrdB.
UDP <=> dUDP. dUDP + Thioredoxin disulfide + H2O <=> Thioredoxin + UDP (R02018, EC 1.17.4.1). Catalysed by ribonucleoside-diphosphate reductase beta chain: nrdB.
dTMP => dTDP. ATP + dTMP <=> ADP + dTDP (R02094, EC 2.7.4.9). Catalysed by dTMP kinase: FIU01_06880.
Hypoxanthine => IMP. IMP + Diphosphate <=> Hypoxanthine + 5-Phospho-alpha-D-ribose 1-diphosphate (R01132, EC 2.4.2.8). Catalysed by hypoxanthine phosphoribosyltransferase: FIU01_05095.
dGMP => Deoxyguanosine. dGMP + H2O <=> Deoxyguanosine + Orthophosphate (R01968, EC 3.1.3.5). Catalysed by 5'/3'-nucleotidase: surE.
Guanine => GMP. GMP + Diphosphate <=> Guanine + 5-Phospho-alpha-D-ribose 1-diphosphate (R01229, EC 2.4.2.8). Catalysed by hypoxanthine phosphoribosyltransferase: FIU01_05095.
Uracil => UMP. UMP + Diphosphate <=> Uracil + 5-Phospho-alpha-D-ribose 1-diphosphate (R00966, EC 2.4.2.9). Catalysed by pyrimidine operon attenuation protein / uracil phosphoribosyltransferase: pyrR (FIU01_03900).
UMP => Uridine. UMP + H2O <=> Uridine + Orthophosphate (R00963, EC 3.1.3.5). Catalysed by 5'/3'-nucleotidase: surE.
CMP => Cytidine. CMP + H2O <=> Cytidine + Orthophosphate (R00511, EC 3.1.3.5). Catalysed by 5'/3'-nucleotidase: surE.
dUMP => dUDP. ATP + dUMP <=> ADP + dUDP (R02098, EC 2.7.4.9). Catalysed by dTMP kinase: FIU01_06880.
dUMP => Deoxyuridine. dUMP + H2O <=> Deoxyuridine + Orthophosphate (R02102, EC 3.1.3.5). Catalysed by 5'/3'-nucleotidase: surE.
dCMP => Deoxycytidine. dCMP + H2O <=> Deoxycytidine + Orthophosphate (R01664, EC 3.1.3.5). Catalysed by 5'/3'-nucleotidase: surE.
dTMP => Thymidine. dTMP + H2O <=> Thymidine + Orthophosphate (R01569, EC 3.1.3.5). Catalysed by 5'/3'-nucleotidase: surE.
Adenosine <=> Adenine. Adenosine + Orthophosphate <=> Adenine + alpha-D-Ribose 1-phosphate (R01561, EC 2.4.2.1). Catalysed by purine-nucleoside/S-methyl-5'-thioadenosine phosphorylase / adenosine deaminase: pgeF.
Xanthine => Xanthosine 5'-phosphate. Xanthosine 5'-phosphate + Diphosphate <=> Xanthine + 5-Phospho-alpha-D-ribose 1-diphosphate (R02142, EC 2.4.2.8). Catalysed by hypoxanthine phosphoribosyltransferase: FIU01_05095.
Xanthosine 5'-phosphate => Xanthosine. Xanthosine 5'-phosphate + H2O <=> Xanthosine + Orthophosphate (R02719, EC 3.1.3.5). Catalysed by 5'/3'-nucleotidase: surE.
XTP => Xanthosine 5'-phosphate. XTP + H2O <=> Xanthosine 5'-phosphate + Diphosphate (R02720, EC 3.6.1.66). Catalysed by XTP/dITP diphosphohydrolase: rdgB (FIU01_00135).
dITP => 2'-Deoxyinosine 5'-phosphate. dITP + H2O <=> 2'-Deoxyinosine 5'-phosphate + Diphosphate (R03531, EC 3.6.1.66). Catalysed by XTP/dITP diphosphohydrolase: rdgB.
2'-Deoxyinosine 5'-phosphate => Deoxyinosine. 2'-Deoxyinosine 5'-phosphate + H2O <=> Deoxyinosine + Orthophosphate (R12958, EC 3.1.3.5). Catalysed by 5'/3'-nucleotidase: surE.
dAMP => Deoxyadenosine. dAMP + H2O <=> Deoxyadenosine + Orthophosphate (R02088, EC 3.1.3.5). Catalysed by 5'/3'-nucleotidase: surE.

[Modules complete in this genome]
Adenine ribonucleotide biosynthesis, IMP => ADP,ATP (M00049)
Pyrimidine deoxyribonucleotide biosynthesis, UDP => dTTP (M00938)
